One subsystem of KBase model GCF_000143965.1, a genome-scale metabolic model of Desulfarculus baarsii DSM 2075: 11 reactions and 9 genes.
The model file names no subsystems; reactions are grouped by the subsystem or pathway that their identifiers have in BiGG, VMH, KEGG or MetaCyc, so a group may be only a fragment of its pathway.

1. N-Ribosylnicotinamide:orthophosphate ribosyltransferase, EC 2.4.2.1
   Phosphate + N-Ribosylnicotinamide ⇌ H+ + Nicotinamide + Ribose 1-phosphate  (cytosol)
   Genes: DEBA_RS01870

2. Nicotinamide amidohydrolase, EC 3.5.1.19, 3.5.1.4
   H2O + Nicotinamide → NH3 + Niacin  (cytosol)
   Genes: DEBA_RS05950

3. Nicotinate D-ribonucleoside:orthophosphate ribosyltransferase, EC 2.4.2.1
   Phosphate + Nicotinate D-ribonucleoside ⇌ H+ + Niacin + Ribose 1-phosphate  (cytosol)
   Genes: DEBA_RS01870

4. Nicotinate D-ribonucleotide:diphosphate phosphoribosyltransferase, EC 2.4.2.11
   PPi + Nicotinate ribonucleotide ⇌ PRPP + Niacin  (cytosol)
   Genes: DEBA_RS04230

5. Nicotinate-nucleotide:pyrophosphate phosphoribosyltransferase (carboxylating), EC 2.4.2.19
   H+ + PRPP + Quinolinate → CO2 + PPi + Nicotinate ribonucleotide  (cytosol)
   Genes: DEBA_RS00135

6. ATP:nicotinamide-nucleotide adenylyltransferase, EC 2.7.7.1, 2.7.7.18
   ATP + Nicotinate ribonucleotide ⇌ PPi + Deamido-NAD  (cytosol)
   Genes: DEBA_RS12010

7. Deamido-NAD+:L-glutamine amido-ligase (AMP-forming), EC 6.3.5.1
   H2O + ATP + L-Glutamine + Deamido-NAD → NAD + PPi + AMP + L-Glutamate + 2 H+  (cytosol)
   Genes: DEBA_RS05760

8. deamido-NAD+:ammonia ligase (AMP-forming), EC 6.3.1.5, 6.3.5.1
   ATP + NH3 + Deamido-NAD → NAD + PPi + AMP + 2 H+  (cytosol)
   Genes: DEBA_RS05760

9. ATP:NAD+ 2'-phosphotransferase, EC 2.7.1.23
   ATP + NAD ⇌ NADP + ADP + H+  (cytosol)
   Genes: DEBA_RS13260

10. L-aspartate:oxygen oxidoreductase, EC 1.4.3.16
   O2 + L-Aspartate → H2O2 + H+ + Iminoaspartate  (cytosol)
   Genes: DEBA_RS00130

11. glycerone phosphate:iminosuccinate alkyltransferase (cyclizing), EC 2.5.1.72
   Glycerone-phosphate + Iminoaspartate → 2 H2O + Phosphate + Quinolinate  (cytosol)
   Genes: DEBA_RS00140

Genes: DEBA_RS00140, DEBA_RS05760, DEBA_RS00135, DEBA_RS05950, DEBA_RS12010, DEBA_RS01870, DEBA_RS04230, DEBA_RS13260, DEBA_RS00130

Subsystem: Nicotinate and nicotinamide metabolism